Cardiolipin Biosynthesis CL(8:0/11:0/a-17:0/i-17:0) (SMP0306888)

Organism: Mus musculus
Category: Metabolite Pathway / Metabolic

Description:
Cardiolipin (CL) is an important component of the inner mitochondrial membrane where it constitutes about 20% of the total lipid composition. It is essential for the optimal function of numerous enzymes that are involved in mitochondrial energy metabolism (Wikipedia). Cardiolipin biosynthesis occurs mainly in the mitochondria, but there also exists an alternative synthesis route for CDP-diacylglycerol that takes place in the endoplasmic reticulum. This second route may supplement this pathway. All membrane-localized enzymes are coloured dark green in the image. First, dihydroxyacetone phosphate (or glycerone phosphate) from glycolysis is used by the cytosolic enzyme glycerol-3-phosphate dehydrogenase [NAD(+)] to synthesize sn-glycerol 3-phosphate. Second, the mitochondrial outer membrane enzyme glycerol-3-phosphate acyltransferase esterifies an acyl-group to the sn-1 position of sn-glycerol 3-phosphate to form 1-acyl-sn-glycerol 3-phosphate (lysophosphatidic acid or LPA). Third, the enzyme 1-acyl-sn-glycerol-3-phosphate acyltransferase converts LPA into phosphatidic acid (PA or 1,2-diacyl-sn-glycerol 3-phosphate) by esterifying an acyl-group to the sn-2 position of the glycerol backbone. PA is then transferred to the inner mitochondrial membrane to continue cardiolipin synthesis. Fourth, magnesium-dependent phosphatidate cytidylyltransferase catalyzes the conversion of PA into CDP-diacylglycerol. Fifth, CDP-diacylglycerol--glycerol-3-phosphate 3-phosphatidyltransferase synthesizes phosphatidylglycerophosphate (PGP). Sixth, phosphatidylglycerophosphatase and protein-tyrosine phosphatase dephosphorylates PGP to form phosphatidylglycerol (PG). Last, cardiolipin synthase catalyzes the synthesis of cardiolipin by transferring a phosphatidyl group from a second CDP-diacylglycerol to PG. It requires a divalent metal cation cofactor.

Proteins:
Glycerol-3-phosphate dehydrogenase [NAD(+)], cytoplasmic (Gpd1, P13707); Glycerol-3-phosphate dehydrogenase [NAD(+)], cytoplasmic (Gpd1, Q5DTS5); 1-Acyl-sn-glycerol-3-phosphate acyltransferase epsilon (Agpat5, Q9D1E8); 1-acyl-sn-glycerol-3-phosphate acyltransferase epsilon (Agpat5, Q8CGN6); Phosphatidate cytidylyltransferase 2 (Cds2, Q99L43); Phosphatidate cytidylyltransferase 2 (Cds2, Q6NSU1); CDP-diacylglycerol--glycerol-3-phosphate 3-phosphatidyltransferase, mitochondrial (Pgs1, Q8BHF7); CDP-diacylglycerol--glycerol-3-phosphate 3-phosphatidyltransferase, mitochondrial (Pgs1, Q8R4R7); Phosphatidylglycerophosphatase and protein-tyrosine phosphatase 1 (Ptpmt1, Q66GT5); Phosphatidylglycerophosphatase and protein-tyrosine phosphatase 1 (Ptpmt1, Q9D622); Glycerol-3-phosphate acyltransferase; Cardiolipin synthase

Genes in the diagram:
Gpam, Crls1

Metabolites:
CDP-DG(a-17:0/i-17:0); Coenzyme A; Cytidine monophosphate; Cytidine triphosphate; Dihydroxyacetone phosphate; Glycerol 3-phosphate; Hydrogen Ion; LysoPA(8:0/0:0); NAD; NADH; Octanoyl-CoA; PG(16:0/16:0); Phosphate; Pyrophosphate; Undecanoyl-CoA; Water

Reactions among these elements:
1. Dihydroxyacetone phosphate + NADH => Glycerol 3-phosphate + NAD; catalysed by Glycerol-3-phosphate dehydrogenase [NAD(+)], cytoplasmic (Gpd1)
2. Octanoyl-CoA + Glycerol 3-phosphate => Coenzyme A + LysoPA(8:0/0:0); catalysed by Glycerol-3-phosphate acyltransferase (Gpam)

References:
PMID 3027100, PMID 3755721, PMID 3015943, PMID 1721057, PMID 16682971, PMID 16141072